iCTH775 (maranasgroup/iCTH669): Limonene and pinene degradation
Organism: an organism or community that the file does not name
7 reactions and 8 genes.
The model file names no subsystems; reactions are grouped by the subsystem or pathway that their identifiers have in BiGG, VMH, KEGG or MetaCyc, so a group may be only a fragment of its pathway.

1. Perillyl aldehyde:NAD+ oxidoreductase, EC 1.2.1.3
   H2O_c + NAD_c + Perillaldehyde_c <=> 2 H plus c + NADH_c + Perillic acid c  (cytosol)
   Genes: GenBank_Aldehyde_Dehydrogenase

2. perillic acid:CoA ligase (ADP-forming), EC 6.2.1.-
   ATP_c + CoA_c + Perillic acid c => ADP_c + Perillyl CoA c + Phosphate_c  (cytosol)
   Genes: CLO1313_RS10635_CDS_1 [CLO1313_RS10635] or CLO1313_RS10090_CDS_1 [CLO1313_RS10090] or CLO1313_RS03505_CDS_1 [CLO1313_RS03505] or CLO1313_RS13085_CDS_1 [CLO1313_RS13085]

3. 2-hydroxy-4-isopropenylcyclohexane-1-carboxyl-CoA hydro-lyase, EC 4.2.1.-
   H2O_c + Perillyl CoA c <=> 2-Hydroxy-4-isopropenylcyclohexane-1-carboxyl-CoA  (cytosol)
   Genes: CLO1313_RS15230_CDS_1 [CLO1313_RS15230] or CLO1313_RS01215_CDS_1 [CLO1313_RS01215] or CLO1313_RS14765_CDS_1 [CLO1313_RS14765]

4. (3R)-3-isopropenyl-6-oxoheptanoate:CoA ligase (ADP-forming), EC 6.2.1.-
   3R 3 Isopropenyl 6 oxoheptanoate c + ATP_c + CoA_c => cpd08261_c + ADP_c + Phosphate_c  (cytosol)
   Genes: CLO1313_RS10635_CDS_1 [CLO1313_RS10635] or CLO1313_RS10090_CDS_1 [CLO1313_RS10090] or CLO1313_RS03505_CDS_1 [CLO1313_RS03505] or CLO1313_RS13085_CDS_1 [CLO1313_RS13085]

5. cis-2-Methyl-5-isopropylhexa-2,5-dienoate-CoA ligase, EC 6.2.1.-
   ATP_c + cis 2 Methyl 5 isopropylhexa 2 5 dienoic acid c + CoA_c => AMP_c + cis 2 Methyl 5 isopropylhexa 2 5 dienoyl CoA c + PPi_c  (cytosol)
   Genes: CLO1313_RS10635_CDS_1 [CLO1313_RS10635] or CLO1313_RS10090_CDS_1 [CLO1313_RS10090] or CLO1313_RS03505_CDS_1 [CLO1313_RS03505] or CLO1313_RS13085_CDS_1 [CLO1313_RS13085]

6. trans-2-Methyl-5-isopropylhexa-2,5-dienoate-CoA ligase, EC 6.2.1.-
   ATP_c + CoA_c + trans 2 Methyl 5 isopropylhexa 2 5 dienoic acid c => AMP_c + PPi_c + trans 2 Methyl 5 isopropylhexa 2 5 dienoyl CoA c  (cytosol)
   Genes: CLO1313_RS10635_CDS_1 [CLO1313_RS10635] or CLO1313_RS10090_CDS_1 [CLO1313_RS10090] or CLO1313_RS03505_CDS_1 [CLO1313_RS03505] or CLO1313_RS13085_CDS_1 [CLO1313_RS13085]

7. (3R)-3-isopropenyl-6-oxoheptanoate:CoA ligase (AMP-forming), EC 6.2.1.-
   3R 3 Isopropenyl 6 oxoheptanoate c + ATP_c + CoA_c => cpd08261_c + AMP_c + PPi_c  (cytosol)
   Genes: CLO1313_RS10635_CDS_1 [CLO1313_RS10635] or CLO1313_RS10090_CDS_1 [CLO1313_RS10090] or CLO1313_RS03505_CDS_1 [CLO1313_RS03505] or CLO1313_RS13085_CDS_1 [CLO1313_RS13085]